Salmonella_typhimurium_LT2_SEED_model (yw595/SEED): Fatty Acid Degradation
Organism: Salmonella enterica subsp. enterica serovar Typhimurium str. LT2
4 reactions and 5 genes.
The model file names no subsystems; reactions are grouped by the subsystem or pathway that their identifiers have in BiGG, VMH, KEGG or MetaCyc, so a group may be only a fragment of its pathway.

1. (S)-3-Hydroxybutanoyl-CoA:NAD+ oxidoreductase, EC 1.1.1.35
   NAD + (S)-3-Hydroxybutyryl-CoA <-> NADH + H+ + Acetoacetyl-CoA  (cytosol)
   Genes: (peg.2311) or (peg.3842)

2. Acetyl-CoA:acetyl-CoA C-acetyltransferase, EC 2.3.1.9
   2 Acetyl-CoA <-> CoA + Acetoacetyl-CoA  (cytosol)
   Genes: (peg.2913) or (peg.2312) or (peg.3841) or (peg.2312) or (peg.3841)

3. (S)-3-Hydroxybutanoyl-CoA 3-epimerase, EC 5.1.2.3
   (S)-3-Hydroxybutyryl-CoA <-> (R)-3-Hydroxybutanoyl-CoA  (cytosol)
   Genes: (peg.2311) or (peg.3842)

4. (S)-3-Hydroxybutanoyl-CoA hydro-lyase, EC 4.2.1.17
   (S)-3-Hydroxybutyryl-CoA <-> H2O + Crotonyl-CoA  (cytosol)
   Genes: (peg.2311) or (peg.3842)